urea cycle in Eshraghiella crossota DSM 2876
Subsystem of Generated by homology with MetaCyc database (JunGeng/Microbiota-D3), a genome-scale metabolic model of Eshraghiella crossota DSM 2876. It holds 3 reactions and 3 genes.

- carbamoyl phosphate + L-ornithine ⇌ L-citrulline + H+ + phosphate in the system. L-ornithine carbamoyltransferase;ornithine carbamoyltransferase, catabolic (EC 2.1.3.3), encoded by argF [WP_040332177.1]. Rhea 19516; KEGG R01398.
- ATP + L-aspartate + L-citrulline → AMP + L-arginino-succinate + diphosphate + H+ in the system. arginosuccinate synthetase;argininosuccinate synthase (EC 6.3.4.5), encoded by WP_148356962.1. Rhea 10932; KEGG R01954.
- L-arginino-succinate ⇌ L-arginine + fumarate in the system. argininosuccinate lyase;argininosuccinase (EC 4.3.2.1), encoded by argH [WP_005603317.1]. Rhea 24023; KEGG R01086.

Genes: WP_148356962.1, argH, argF